One subsystem of AGORA 1.03 Pediococcus pentosaceus ATCC 25745, a genome-scale metabolic model of Pediococcus pentosaceus ATCC 25745: 5 reactions.

reaction | equation | compartment | EC | gene rule | PMID
2-octaprenyl-6-methoxyphenol hydroxylase (anaerobic) | 2-Octaprenyl-6-methoxyphenol + 2 ATP + 3 H2O + NAD+ -> 2-Octaprenyl-6-methoxy-1,4-benzoquinol + 2 ADP + 3 H+ + NADH + 2 phosphate | cytosol | - | - | -
2-Octaprenyl-6-methoxy-benzoquinol methylase | 2-Octaprenyl-6-methoxy-1,4-benzoquinol + S-Adenosyl-L-methionine -> 2-Octaprenyl-3-methyl-6-methoxy- 1,4-benzoquinol + S-Adenosyl-L-homocysteine + H+ | cytosol | 2.1.1.201 | - | -
2-Octaprenyl-3-methyl-6-methoxy-1,4-benzoquinol hydroxylase (anaerobic) | 2-Octaprenyl-3-methyl-6-methoxy- 1,4-benzoquinol + 2 ATP + 3 H2O + NAD+ -> 2-Octaprenyl-3-methyl-5-hydroxy-6-methoxy-1,4-benzoquinol + 2 ADP + 3 H+ + NADH + 2 phosphate | cytosol | - | - | -
3-Dimethylubiquinonol 3-methyltransferase | 2-Octaprenyl-3-methyl-5-hydroxy-6-methoxy-1,4-benzoquinol + S-Adenosyl-L-methionine -> S-Adenosyl-L-homocysteine + H+ + Ubiquinol-8 | cytosol | 2.1.1.64 | - | -
2-Octaprenylphenol hydroxylase (anaerobic) | 2-Octaprenylphenol + 2 ATP + 3 H2O + NAD+ -> 2-Octaprenyl-6-hydroxyphenol + 2 ADP + 3 H+ + NADH + 2 phosphate | cytosol | - | - | -

Subsystem: Ubiquinone and other terpenoid-quinone biosynthesis